eco_Lim_v2 (matthewmoore1/Limonene-Project): Alternate Carbon Metabolism
Organism: Escherichia coli str. K-12 substr. MG1655
194 reactions and 178 genes.
The model file names no subsystems; reactions are grouped by the subsystem or pathway that their identifiers have in BiGG, VMH, KEGG or MetaCyc, so a group may be only a fragment of its pathway.

1. 3-hydroxycinnamate hydroxylase, EC 1.14.13.127
   3-hydroxycinnamic acid + H+ + Nicotinamide adenine dinucleotide - reduced + O2 => 2,3-dihydroxicinnamic acid + H2O + Nicotinamide adenine dinucleotide  (cytoplasm)
   Genes: mhpA [b0347]

2. 2,3-dihydroxycinnamate 1,2-dioxygenase, EC 1.13.11.16
   2,3-dihydroxicinnamic acid + O2 => H+ + 2-hydroxy-6-ketononatrienedioate  (cytoplasm)
   Genes: mhpB [b0348]

3. 2-hydroxy-6-ketononotrienedioate hydrolase, EC 3.7.1.14
   H2O + 2-hydroxy-6-ketononatrienedioate => Fumarate + H+ + 2-Oxopent-4-enoate  (cytoplasm)
   Genes: mhpC [b0349]

4. 2-oxopent-4-enoate hydratase, EC 4.2.1.80
   H2O + 2-Oxopent-4-enoate => 4-Hydroxy-2-oxopentanoate  (cytoplasm)
   Genes: mhpD [b0350]

5. 4-hydroxy-2-oxopentanoate aldolase, EC 4.1.2, 4.1.2.n4, 4.1.3.39
   4-Hydroxy-2-oxopentanoate => Acetaldehyde + Pyruvate  (cytoplasm)
   Genes: mhpE [b0352]

6. aldehyde dehydrogenase (acetaldehyde, NAD), EC 1.2.1.3, 1.2.1.5
   Acetaldehyde + H2O + Nicotinamide adenine dinucleotide => Acetate + 2 H+ + Nicotinamide adenine dinucleotide - reduced  (cytoplasm)
   Genes: puuC [b1300]

7. aldehyde dehydrogenase (acetaldehyde, NADP), EC 1.2.1.-, 1.2.1.4, 1.2.1.5
   Acetaldehyde + H2O + Nicotinamide adenine dinucleotide phosphate => Acetate + 2 H+ + Nicotinamide adenine dinucleotide phosphate - reduced  (cytoplasm)
   Genes: aldB [b3588]

8. 2-dehydro-3-deoxy-6-phosphogalactonate aldolase, EC 4.1.2.21, 4.1.2.55
   2-Dehydro-3-deoxy-D-galactonate 6-phosphate <=> Glyceraldehyde 3-phosphate + Pyruvate  (cytoplasm)
   Genes: dgoA [b4477]

9. Tagatose-bisphosphate aldolase, EC 4.1.2.40
   D-Tagatose 1,6-biphosphate <=> Dihydroxyacetone phosphate + Glyceraldehyde 3-phosphate  (cytoplasm)
   Genes: (kbaZ [b3132] and kbaY [b3137]) or (gatZ [b2095] and gatY [b2096])

10. L-fuculose 1-phosphate aldolase, EC 4.1.2.17
   L-Fuculose 1-phosphate <=> Dihydroxyacetone phosphate + L-Lactaldehyde  (cytoplasm)
   Genes: ygbL [b2738] or fucA [b2800]

11. glycerol-3-phosphate dehydrogenase (NADP), EC 1.1.1.94
   Glycerol 3-phosphate + Nicotinamide adenine dinucleotide phosphate <=> Dihydroxyacetone phosphate + H+ + Nicotinamide adenine dinucleotide phosphate - reduced  (cytoplasm)
   Genes: gpsA [b3608]

12. Rhamnulose-1-phosphate aldolase, EC 4.1.2.19
   L-Rhamnulose 1-phosphate <=> Dihydroxyacetone phosphate + L-Lactaldehyde  (cytoplasm)
   Genes: rhaD [b3902]

13. lactaldehyde dehydrogenase, EC 1.2.1.22
   H2O + L-Lactaldehyde + Nicotinamide adenine dinucleotide => 2 H+ + L-Lactate + Nicotinamide adenine dinucleotide - reduced  (cytoplasm)
   Genes: aldA [b1415]

14. lacaldehyde reductase (S-propane-1,2-diol forming), EC 1.1.1.77
   H+ + L-Lactaldehyde + Nicotinamide adenine dinucleotide - reduced <=> (S)-Propane-1,2-diol + Nicotinamide adenine dinucleotide  (cytoplasm)
   Genes: fucO [b2799]

15. methylisocitrate lyase, EC 4.1.3.30
   methylisocitrate <=> Pyruvate + Succinate  (cytoplasm)
   Genes: prpB [b0331]

16. Propanoyl-CoA: succinate CoA-transferase, EC 2.8.3.1
   Propanoyl-CoA + Succinate => Propionate (n-C3:0) + Succinyl-CoA  (cytoplasm)
   Genes: scpC [b2920]

17. acetate-CoA ligase (ADP-forming), EC 6.2.1.13
   ATP + Coenzyme A + Propionate (n-C3:0) => ADP + Phosphate + Propanoyl-CoA  (cytoplasm)
   Genes: acs [b4069]

18. 2-methylcitrate synthase, EC 2.3.3.5
   H2O + Oxaloacetate + Propanoyl-CoA => 2-Methylcitrate + Coenzyme A + H+  (cytoplasm)
   Genes: prpC [b0333]

19. 2-methylcitrate dehydratase, EC 4.2.1.79
   2-Methylcitrate => cis-2-Methylaconitate + H2O  (cytoplasm)
   Genes: prpD [b0334]

20. 2-methylisocitrate dehydratase, EC 4.2.1.99
   cis-2-Methylaconitate + H2O <=> methylisocitrate  (cytoplasm)
   Genes: acnB [b0118]

21. Phosphate acetyltransferase, EC 2.3.1.222, 2.3.1.8
   Phosphate + Propanoyl-CoA => Coenzyme A + Propanoyl phosphate  (cytoplasm)
   Genes: pta [b2297]

22. Propionate kinase, EC 2.7.2.15
   ADP + Propanoyl phosphate <=> ATP + Propionate (n-C3:0)  (cytoplasm)
   Genes: tdcD [b3115]

23. Methylmalonyl-CoA mutase
   Succinyl-CoA => (S)-Methylmalonyl-CoA  (cytoplasm)
   Genes: scpA [b2917]

24. Methylmalonyl-CoA decarboxylase, EC 4.1.1.41, 4.1.1.9
   H+ + (S)-Methylmalonyl-CoA => CO2 + Propanoyl-CoA  (cytoplasm)
   Genes: scpB [b2919]

25. 3-(3-hydroxy-phenyl)propionate hydroxylase, EC 1.14.13.127
   3-(3-hydroxy-phenyl)propionate + H+ + Nicotinamide adenine dinucleotide - reduced + O2 => 3-(2,3-Dihydroxyphenyl)propanoate + H2O + Nicotinamide adenine dinucleotide  (cytoplasm)
   Genes: mhpA [b0347]

26. 2,3-dihydroxypheylpropionate 1,2-dioxygenase, EC 1.13.11.16
   3-(2,3-Dihydroxyphenyl)propanoate + O2 => H+ + 2-Hydroxy-6-oxonona-2,4-diene-1,9-dioate  (cytoplasm)
   Genes: mhpB [b0348]

27. 2-hydroxy-6-ketonona-2,4-dienedioic acid hydrolase, EC 3.7.1.14
   H2O + 2-Hydroxy-6-oxonona-2,4-diene-1,9-dioate => H+ + 2-Oxopent-4-enoate + Succinate  (cytoplasm)
   Genes: mhpC [b0349]

28. arabinose-5-phosphate isomerase, EC 5.3.1.13
   D-Ribulose 5-phosphate <=> D-Arabinose 5-phosphate  (cytoplasm)
   Genes: kdsD [b3197] or gutQ [b2708]

29. alpha-amylase
   1,4-alpha-D-glucan => Maltohexaose  (cytoplasm)
   Genes: amyA [b1927]

30. Amylomaltase (maltohexaose), EC 2.4.1.25
   Maltose + Maltohexaose => D-Glucose + Maltoheptaose  (cytoplasm)
   Genes: malQ [b3416]

31. D-glucose O-acetyltransferase, EC 2.3.1.79
   Acetyl-CoA + D-Glucose <=> 6-Acetyl-D-glucose + Coenzyme A  (cytoplasm)
   Genes: maa [b0459]

32. xylose isomerase, EC 5.3.1.5
   D-Glucose <=> D-Fructose  (cytoplasm)
   Genes: xylA [b3565]

33. hexokinase (D-fructose:ATP), EC 2.7.1.1, 2.7.1.4
   ATP + D-Fructose => ADP + D-Fructose 6-phosphate + H+  (cytoplasm)
   Genes: mak [b0394]

34. Allulose 6-phosphate epimerase, EC 5.1.3, 5.1.3.-
   Allulose 6-phosphate <=> D-Fructose 6-phosphate  (cytoplasm)
   Genes: alsE [b4085]

35. D-fructose 6-phosphate phosphatase
   D-Fructose 6-phosphate + H2O => D-Fructose + Phosphate  (cytoplasm)
   Genes: ybiV [b0822]

36. mannitol-1-phosphate 5-dehydrogenase, EC 1.1.1.17
   D-Mannitol 1-phosphate + Nicotinamide adenine dinucleotide <=> D-Fructose 6-phosphate + H+ + Nicotinamide adenine dinucleotide - reduced  (cytoplasm)
   Genes: mtlD [b3600]

37. mannose-6-phosphate isomerase, EC 5.3.1.8
   D-Mannose 6-phosphate <=> D-Fructose 6-phosphate  (cytoplasm)
   Genes: manA [b1613]

38. sorbitol-6-phosphate dehydrogenase, EC 1.1.1.140
   Nicotinamide adenine dinucleotide + D-Sorbitol 6-phosphate <=> D-Fructose 6-phosphate + H+ + Nicotinamide adenine dinucleotide - reduced  (cytoplasm)
   Genes: srlD [b2705]

39. Maltodextrin glucosidase (maltoheptaose), EC 3.2.1.20
   H2O + Maltoheptaose => D-Glucose + Maltohexaose  (cytoplasm)
   Genes: malZ [b0403]

40. Maltodextrin glucosidase (maltohexaose), EC 3.2.1.20
   H2O + Maltohexaose => D-Glucose + Maltopentaose  (cytoplasm)
   Genes: malZ [b0403]

41. Amylomaltase (maltopentaose), EC 2.4.1.25
   Maltose + Maltopentaose => D-Glucose + Maltohexaose  (cytoplasm)
   Genes: malQ [b3416]

42. Maltodextrin phosphorylase (maltohexaose), EC 2.4.1.1
   Maltohexaose + Phosphate <=> D-Glucose 1-phosphate + Maltopentaose  (cytoplasm)
   Genes: malP [b3417]

43. Maltodextrin phosphorylase (maltopentaose), EC 2.4.1.1
   Maltopentaose + Phosphate <=> D-Glucose 1-phosphate + Maltotetraose  (cytoplasm)
   Genes: malP [b3417]

44. Maltodextrin phosphorylase (maltoheptaose), EC 2.4.1.1
   Maltoheptaose + Phosphate <=> D-Glucose 1-phosphate + Maltohexaose  (cytoplasm)
   Genes: malP [b3417]

45. phosphoglucomutase, EC 5.4.2.2, 5.4.2.5, 5.4.2.8
   D-Glucose 1-phosphate <=> D-Glucose 6-phosphate  (cytoplasm)
   Genes: yqaB [b2690] or pgm [b0688]

46. Fructoselysine phosphate deglycase
   fructoselysine Phosphate + H2O <=> D-Glucose 6-phosphate + L-Lysine  (cytoplasm)
   Genes: frlB [b3371]

47. alpha,alpha-trehalose-phosphate synthase (UDP-forming), EC 2.4.1.15
   D-Glucose 6-phosphate + UDPglucose => H+ + alpha,alpha'-Trehalose 6-phosphate + UDP  (cytoplasm)
   Genes: otsA [b1896]

48. trehalose-6-phosphate hydrolase, EC 3.2.1.122, 3.2.1.93
   H2O + alpha,alpha'-Trehalose 6-phosphate => D-Glucose 6-phosphate + D-Glucose  (cytoplasm)
   Genes: treC [b4239]

49. trehalose-phosphatase, EC 3.1.3.12
   H2O + alpha,alpha'-Trehalose 6-phosphate => Phosphate + Trehalose  (cytoplasm)
   Genes: otsB [b1897]

50. alpha,alpha-trehalase, EC 3.2.1.28
   H2O + Trehalose => 2 D-Glucose  (cytoplasm)
   Genes: treF [b3519]

51. UDPglucose--hexose-1-phosphate uridylyltransferase, EC 2.7.7.12
   alpha-D-Galactose 1-phosphate + UDPglucose <=> D-Glucose 1-phosphate + UDPgalactose  (cytoplasm)
   Genes: galT [b0758]

52. UDPglucose 4-epimerase, EC 5.1.3.2
   UDPglucose <=> UDPgalactose  (cytoplasm)
   Genes: galE [b0759]

53. Amylomaltase (maltotetraose), EC 2.4.1.25
   Maltose + Maltotetraose => D-Glucose + Maltopentaose  (cytoplasm)
   Genes: malQ [b3416]

54. Maltodextrin glucosidase (maltopentaose), EC 3.2.1.20, 3.2.1.74
   H2O + Maltopentaose => D-Glucose + Maltotetraose  (cytoplasm)
   Genes: malZ [b0403]

55. Maltodextrin glucosidase (maltotetraose)
   H2O + Maltotetraose => D-Glucose + Maltotriose  (cytoplasm)
   Genes: malZ [b0403]

56. Amylomaltase (maltotriose), EC 2.4.1.25
   Maltose + Maltotriose => D-Glucose + Maltotetraose  (cytoplasm)
   Genes: malQ [b3416]

57. Maltodextrin glucosidase (maltotriose), EC 3.2.1.20
   H2O + Maltotriose => D-Glucose + Maltose  (cytoplasm)
   Genes: malZ [b0403]

58. maltose O-acetyltransferase, EC 2.3.1.79
   Acetyl-CoA + Maltose <=> Acetyl-maltose + Coenzyme A  (cytoplasm)
   Genes: maa [b0459]

59. alpha-amylase (periplasm)
   1,4-alpha-D-glucan => Maltohexaose  (periplasm)
   Genes: malS [b3571]

60. Arbutin 6-phosphate glucohydrolase, EC 3.2.1.86
   Arbutin 6-phosphate + H2O => D-Glucose 6-phosphate + Hydroquinone  (cytoplasm)
   Genes: bglA [b2901]

61. N-acetylmuramate 6-phosphate hydrolase, EC 4.2.1.126
   N-acetylmuramate 6-phosphate + H2O => N-Acetyl-D-glucosamine 6-phosphate + D-Lactate  (cytoplasm)
   Genes: murQ [b2428]

62. N-acetylglucosamine-6-phosphate deacetylase, EC 3.5.1.25
   N-Acetyl-D-glucosamine 6-phosphate + H2O => Acetate + D-Glucosamine 6-phosphate  (cytoplasm)
   Genes: nagA [b0677]

63. glucosamine-6-phosphate deaminase, EC 3.5.99.6
   D-Glucosamine 6-phosphate + H2O => D-Fructose 6-phosphate + Ammonium  (cytoplasm)
   Genes: nagB [b0678]

64. N-acetylmannosamine 6-phosphate epimerase, EC 5.1.3.9
   N-Acetyl-D-mannosamine 6-phosphate <=> N-Acetyl-D-glucosamine 6-phosphate  (cytoplasm)
   Genes: nanE [b3223]

65. N-Acetylneuraminate lyase, EC 4.1.3.3
   N-Acetylneuraminate => N-Acetyl-D-mannosamine + Pyruvate  (cytoplasm)
   Genes: nanA [b3225]

66. N-acetyl-D-mannosamine kinase, EC 2.7.1.60
   N-Acetyl-D-mannosamine + ATP => N-Acetyl-D-mannosamine 6-phosphate + ADP + H+  (cytoplasm)
   Genes: nanK [b3222]

67. adenosine hydrolase, EC 3.2.2.1, 3.2.2.7, 3.2.2.8
   Adenosine + H2O => Adenine + D-Ribose  (cytoplasm)
   Genes: rihC [b0030]

68. ribokinase, EC 2.7.1.15
   ATP + D-Ribose => ADP + H+ + alpha-D-Ribose 5-phosphate  (cytoplasm)
   Genes: rbsK [b3752]

69. phosphopentomutase, EC 5.4.2, 5.4.2.2, 5.4.2.7
   alpha-D-Ribose 1-phosphate <=> alpha-D-Ribose 5-phosphate  (cytoplasm)
   Genes: yhfW [b3380] or deoB [b4383]

70. ribose 5-phosphate phosphatase
   H2O + alpha-D-Ribose 5-phosphate => Phosphate + D-Ribose  (cytoplasm)
   Genes: ybiV [b0822]

71. alcohol dehydrogenase (glycerol), EC 1.1.1.21, 1.1.1.72
   D-Glyceraldehyde + H+ + Nicotinamide adenine dinucleotide - reduced <=> Glycerol + Nicotinamide adenine dinucleotide  (cytoplasm)
   Genes: frmA [b0356]

72. Glycerol dehydrogenase, EC 1.1.1.6
   Glycerol + Nicotinamide adenine dinucleotide => Dihydroxyacetone + H+ + Nicotinamide adenine dinucleotide - reduced  (cytoplasm)
   Genes: gldA [b3945]

73. Dihydroxyacetone phosphotransferase, EC 2.7.1.121
   Dihydroxyacetone + Phosphoenolpyruvate => Dihydroxyacetone phosphate + Pyruvate  (cytoplasm)
   Genes: dhaK [b1200] and dhaL [b1199] and dhaM [b1198] and ptsH [b2415] and ptsI [b2416]

74. glycerol kinase, EC 2.7.1.30
   ATP + Glycerol => ADP + Glycerol 3-phosphate + H+  (cytoplasm)
   Genes: glpK [b3926]

75. glycerol-3-phosphatase, EC 3.1.3.2, 3.1.3.21
   Glycerol 3-phosphate + H2O => Glycerol + Phosphate  (cytoplasm)
   Genes: ybiV [b0822]

76. aldehyde dehydrogenase (phenylacetaldehyde, NAD), EC 1.2.1.39, 1.2.1.5
   H2O + Nicotinamide adenine dinucleotide + Phenylacetaldehyde <=> 2 H+ + Nicotinamide adenine dinucleotide - reduced + Phenylacetic acid  (cytoplasm)
   Genes: feaB [b1385]

77. phenylacetate-CoA ligase, EC 6.2.1.30
   ATP + Coenzyme A + Phenylacetic acid => AMP + Phenylacetyl-CoA + Diphosphate  (cytoplasm)
   Genes: paaK [b1398]

78. ring 1,2-phenylacetyl-CoA epoxidase (NADPH)
   H+ + Nicotinamide adenine dinucleotide phosphate - reduced + O2 + Phenylacetyl-CoA => H2O + Nicotinamide adenine dinucleotide phosphate + Ring 1,2-epoxyphenylacetyl-CoA  (cytoplasm)
   Genes: paaA [b1388] and paaB [b1389] and paaC [b1390] and paaD [b1391] and paaE [b1392]

79. ring 1,2-epoxyphenylacetyl-CoA isomerase (oxepin-CoA forming)
   Ring 1,2-epoxyphenylacetyl-CoA <=> 2-oxepin-2(3H)-ylideneacetyl-CoA  (cytoplasm)
   Genes: paaG [b1394]

80. oxepin-CoA hydrolase/ 3-oxo-5,6-dehydrosuberyl-CoA semialdehyde dehydrogenase (NADP+)
   2-oxepin-2(3H)-ylideneacetyl-CoA + 2 H2O + Nicotinamide adenine dinucleotide phosphate => 3-oxo-5,6-dehydrosuberyl-CoA + 2 H+ + Nicotinamide adenine dinucleotide phosphate - reduced  (cytoplasm)
   Genes: paaZ [b1387]

81. 3-oxo-5,6-dehydrosuberyl-CoA thiolase, EC 2.3.1.223
   3-oxo-5,6-dehydrosuberyl-CoA + Coenzyme A => 2,3-dehydroadipyl-CoA + Acetyl-CoA  (cytoplasm)
   Genes: paaG [b1394] and paaJ [b1397]

82. 2,3-dehydroadipyl-CoA hydratase, EC 4.2.1.17
   2,3-dehydroadipyl-CoA + H2O <=> (3S)-3-Hydroxyadipyl-CoA  (cytoplasm)
   Genes: paaF [b1393]

83. 3-hydroxyadipyl-CoA dehydrogenase (NAD+), EC 1.1.1.157, 1.1.1.35
   (3S)-3-Hydroxyadipyl-CoA + Nicotinamide adenine dinucleotide <=> H+ + Nicotinamide adenine dinucleotide - reduced + 3-Oxoadipyl-CoA  (cytoplasm)
   Genes: paaH [b1395]

84. acetyl-CoA:acetoacetyl-CoA transferase, EC 2.8.3.8, 2.8.3.9
   Acetoacetate + Acetyl-CoA => Acetoacetyl-CoA + Acetate  (cytoplasm)
   Genes: atoD [b2221] and atoA [b2222]

85. Acetyl-CoA:butyrate-CoA transferase, EC 2.8.3.8
   Acetyl-CoA + Butyrate (n-C4:0) => Acetate + Butanoyl-CoA  (cytoplasm)
   Genes: atoD [b2221] and atoA [b2222]

86. Acetyl-CoA:hexanoate-CoA transferase, EC 2.8.3.8
   Acetyl-CoA + Hexanoate (n-C6:0) => Acetate + Hexanoyl-CoA (n-C6:0CoA)  (cytoplasm)
   Genes: atoD [b2221] and atoA [b2222]

87. aldehyde dehydrogenase (propanal, NADP)
   H2O + Nicotinamide adenine dinucleotide phosphate + Propanal => 2 H+ + Nicotinamide adenine dinucleotide phosphate - reduced + Propionate (n-C3:0)  (cytoplasm)
   Genes: aldB [b3588]

88. aldehyde dehydrogenase (butanal, NAD)
   Butanal + H2O + Nicotinamide adenine dinucleotide => Butyrate (n-C4:0) + 2 H+ + Nicotinamide adenine dinucleotide - reduced  (cytoplasm)

89. Allose kinase, EC 2.7.1.55
   D-Allose + ATP => ADP + D-Allose 6-phosphate + H+  (cytoplasm)
   Genes: alsK [b4084]

90. Allose 6-phosphate isomerase, EC 5.3.1.6
   D-Allose 6-phosphate <=> Allulose 6-phosphate  (cytoplasm)
   Genes: rpiB [b4090]

91. allantoate amidohydrolase, EC 3.5.3.9
   Allantoate + 2 H2O + 2 H+ => CO2 + 2 Ammonium + (-)-Ureidoglycolate  (cytoplasm)
   Genes: allC [b0516]

92. ureidoglycolate dehydrogenase, EC 1.1.1.154, 1.1.1.350
   Nicotinamide adenine dinucleotide + (-)-Ureidoglycolate => H+ + Nicotinamide adenine dinucleotide - reduced + Oxalureate  (cytoplasm)
   Genes: allD [b0517]

93. altronate hydrolase, EC 4.2.1.7
   D-Altronate => 2-Dehydro-3-deoxy-D-gluconate + H2O  (cytoplasm)
   Genes: uxaA [b3091]

94. 2-dehydro-3-deoxygluconokinase, EC 2.7.1.178, 2.7.1.45
   2-Dehydro-3-deoxy-D-gluconate + ATP => 2-Dehydro-3-deoxy-D-gluconate 6-phosphate + ADP + H+  (cytoplasm)
   Genes: kdgK [b3526]

95. L-arabinose isomerase, EC 5.3.1.4, 5.3.1.5
   L-Arabinose <=> L-Ribulose  (cytoplasm)
   Genes: araA [b0062]

96. L-ribulokinase (L-ribulose), EC 2.7.1.16
   ATP + L-Ribulose => ADP + H+ + L-Ribulose 5-phosphate  (cytoplasm)
   Genes: araB [b0063]

97. L-ribulose-phosphate 4-epimerase, EC 5.1.3.4
   L-Ribulose 5-phosphate <=> D-Xylulose 5-phosphate  (cytoplasm)
   Genes: ulaF [b4198] or sgbE [b3583] or araD [b0061]

98. L-ascorbate 6-phosphate lactonase, EC 3.1.1, 3.1.1.-
   L-ascorbate-6-phosphate + H2O => 3-keto-L-gulonate-6-phosphate + H+  (cytoplasm)
   Genes: ulaG [b4192]

99. 3-keto-L-gulonate 6-phosphate decarboxylase, EC 4.1.1.85
   3-keto-L-gulonate-6-phosphate + H+ => CO2 + L-Xylulose 5-phosphate  (cytoplasm)
   Genes: ulaD [b4196] or sgbH [b3581]

100. L-xylulose 5-phosphate 3-epimerase, EC 5.-.-.-, 5.1.3.22
   L-Xylulose 5-phosphate => L-Ribulose 5-phosphate  (cytoplasm)
   Genes: ulaE [b4197]

101. Cinnamate dioxygenase, EC 1.14.12.19
   trans-Cinnamate + H+ + Nicotinamide adenine dinucleotide - reduced + O2 => cis-3-(3-carboxyethenyl)-3,5-cyclohexadiene-1,2-diol + Nicotinamide adenine dinucleotide  (cytoplasm)
   Genes: hcaE [b2538] and hcaF [b2539] and hcaC [b2540] and hcaD [b2542]

102. 2,3-dihydroxycinnamate dehydrogenase, EC 1.3.1.87
   cis-3-(3-carboxyethenyl)-3,5-cyclohexadiene-1,2-diol + Nicotinamide adenine dinucleotide => 2,3-dihydroxicinnamic acid + H+ + Nicotinamide adenine dinucleotide - reduced  (cytoplasm)
   Genes: hcaB [b2541]

103. Cytidine hydrolase, EC 3.2.2.3, 3.2.2.8
   Cytidine + H2O => Cytosine + D-Ribose  (cytoplasm)
   Genes: rihB [b2162] or rihA [b0651] or rihC [b0030]

104. 2,3-diaminopropionate amonnia lyase, EC 4.3.1.15
   2,3-diaminopropionate + H2O => 2 Ammonium + Pyruvate  (cytoplasm)
   Genes: ygeX [b2871]

105. diacetylchitobiose-6-phosphate hydrolase
   diacetylchitobiose-6-phosphate + H2O => N-Acetyl-D-glucosamine 6-phosphate + N-Acetyl-D-glucosamine  (cytoplasm)
   Genes: chbF [b1734]

106. dihydropteridine reductase, EC 1.5.1.34
   6,7-Dihydropteridine + 3 H+ + Nicotinamide adenine dinucleotide phosphate - reduced => Nicotinamide adenine dinucleotide phosphate + 5,6,7,8-tetrahydropteridine  (cytoplasm)
   Genes: nfsB [b0578] Closed in the default model.

107. dihydropteridine reductase (NADH), EC 1.5.1.34
   6,7-Dihydropteridine + 3 H+ + Nicotinamide adenine dinucleotide - reduced => Nicotinamide adenine dinucleotide + 5,6,7,8-tetrahydropteridine  (cytoplasm)
   Genes: nfsB [b0578] Closed in the default model.

108. 2,5-diketo-D-gluconate reductase
   2,5-diketo-D-gluconate + H+ + Nicotinamide adenine dinucleotide phosphate - reduced => 2-Dehydro-L-gulonate + Nicotinamide adenine dinucleotide phosphate  (cytoplasm)
   Genes: dkgB [b0207] or dkgA [b3012]

109. 2-Dehydro-L-gulonate reductase to gluconate (NADH)
   2-Dehydro-L-gulonate + H+ + Nicotinamide adenine dinucleotide - reduced => D-Gluconate + Nicotinamide adenine dinucleotide  (cytoplasm)
   Genes: ghrB [b3553]

110. 5-dehydro-D-gluconate reductase, EC 1.1.1, 1.1.1.69
   5-Dehydro-D-gluconate + H+ + Nicotinamide adenine dinucleotide phosphate - reduced <=> D-Gluconate + Nicotinamide adenine dinucleotide phosphate  (cytoplasm)
   Genes: idnO [b4266]

111. gluconokinase, EC 2.7.1.12
   ATP + D-Gluconate => 6-Phospho-D-gluconate + ADP + H+  (cytoplasm)
   Genes: idnK [b4268] or gntK [b3437]

112. 2-Dehydro-L-gulonate reductase to gluconate (NADPH)
   2-Dehydro-L-gulonate + H+ + Nicotinamide adenine dinucleotide phosphate - reduced => D-Gluconate + Nicotinamide adenine dinucleotide phosphate  (cytoplasm)
   Genes: ghrB [b3553]

113. 2-dehydro-L-gulonate reductase (NADH)
   2-Dehydro-L-gulonate + H+ + Nicotinamide adenine dinucleotide - reduced => L-Idonate + Nicotinamide adenine dinucleotide  (cytoplasm)
   Genes: ghrB [b3553]

114. L-idonate 5-dehydrogenase, EC 1.1.1.264, 1.1.1.366
   5-Dehydro-D-gluconate + H+ + Nicotinamide adenine dinucleotide - reduced <=> L-Idonate + Nicotinamide adenine dinucleotide  (cytoplasm)
   Genes: idnD [b4267]

115. 2-dehydro-L-gulonate reductase (NADPH)
   2-Dehydro-L-gulonate + H+ + Nicotinamide adenine dinucleotide phosphate - reduced => L-Idonate + Nicotinamide adenine dinucleotide phosphate  (cytoplasm)
   Genes: ghrB [b3553]

116. 2,5-diketo-D-gluconate reductase (NADH)
   2,5-diketo-D-gluconate + H+ + Nicotinamide adenine dinucleotide - reduced => 5-Dehydro-D-gluconate + Nicotinamide adenine dinucleotide  (cytoplasm)
   Genes: ghrB [b3553]

117. L-indonate 5-dehydrogenase (NADP), EC 1.1.1.264
   5-Dehydro-D-gluconate + H+ + Nicotinamide adenine dinucleotide phosphate - reduced => L-Idonate + Nicotinamide adenine dinucleotide phosphate  (cytoplasm)
   Genes: idnD [b4267]

118. 2,5-diketo-D-gluconate reductase (NADPH), EC 1.1.1, 1.1.1.215
   2,5-diketo-D-gluconate + H+ + Nicotinamide adenine dinucleotide phosphate - reduced => 5-Dehydro-D-gluconate + Nicotinamide adenine dinucleotide phosphate  (cytoplasm)
   Genes: ghrB [b3553]

119. 2,3 dioxo-L-gulonate reductase, EC 1.1.1.130
   2,3-Dioxo-L-gulonate + H+ + Nicotinamide adenine dinucleotide - reduced => 3-Dehydro-L-gulonate + Nicotinamide adenine dinucleotide  (cytoplasm)
   Genes: yiaK [b3575]

120. 3-keto-L-gulonate kinase, EC 2.7.1.53
   3-Dehydro-L-gulonate + ATP => 3-keto-L-gulonate-6-phosphate + ADP + H+  (cytoplasm)
   Genes: lyxK [b3580]

121. D(-)-tartrate dehydratase, EC 4.2.1.81
   D-tartrate => H2O + Oxaloacetate  (cytoplasm)
   Genes: fumB [b4122]

122. L-fucose isomerase, EC 5.3.1.3
   L-Fucose <=> L-fuculose  (cytoplasm)
   Genes: fucI [b2802]

123. L-fuculokinase, EC 2.7.1.51
   ATP + L-fuculose => ADP + L-Fuculose 1-phosphate + H+  (cytoplasm)
   Genes: fucK [b2803]

124. beta-fructofuranosidase, EC 3.2.1.26
   H2O + Sucrose 6-phosphate => D-Fructose + D-Glucose 6-phosphate  (cytoplasm)

125. fructose-1-phosphate kinase, EC 2.7.1.56
   ATP + D-Fructose 1-phosphate => ADP + D-Fructose 1,6-bisphosphate + H+  (cytoplasm)
   Genes: fruK [b2168]

126. fructoselysine 3-epimerase
   psicoselysine <=> fructoselysine  (cytoplasm)
   Genes: frlC [b4474]

127. Fructoselysine Kinase
   ATP + fructoselysine => ADP + fructoselysine Phosphate + H+  (cytoplasm)
   Genes: frlD [b3374]

128. glycerol-2-phosphate phosphatase, EC 3.1.3.19
   Glycerol 2-phosphate + H2O => Glycerol + Phosphate  (cytoplasm)
   Genes: suhB [b2533]

129. glycerol 2-phosphate phosphatase (periplasmic), EC 3.1.3.19
   Glycerol 2-phosphate + H2O => Glycerol + Phosphate  (periplasm)
   Genes: aphA [b4055]

130. galactarate dehydratase, EC 4.2.1.42
   D-Galactarate => 5-Dehydro-4-deoxy-D-glucarate + H2O  (cytoplasm)
   Genes: garD [b3128]

131. 5-dehydro-4-deoxyglucarate aldolase, EC 4.1.2.20
   5-Dehydro-4-deoxy-D-glucarate => 2-Hydroxy-3-oxopropanoate + Pyruvate  (cytoplasm)
   Genes: garL [b3126]

132. hydroxypyruvate isomerase, EC 5.3.1.22
   Hydroxypyruvate <=> 2-Hydroxy-3-oxopropanoate  (cytoplasm)
   Genes: hyi [b0508]

133. tartronate semialdehyde reductase, EC 1.1.1, 1.1.1.60
   2-Hydroxy-3-oxopropanoate + H+ + Nicotinamide adenine dinucleotide - reduced <=> (R)-Glycerate + Nicotinamide adenine dinucleotide  (cytoplasm)
   Genes: glxR [b0509] or garR [b3125]

134. L-galactonate oxidoreductase, EC 1.1.1.
   L-Galactonate + Nicotinamide adenine dinucleotide => H+ + Nicotinamide adenine dinucleotide - reduced + D-Tagaturonate  (cytoplasm)
   Genes: lgoD [b4358]

135. glucuronate isomerase (D-galacturonate), EC 5.3.1.12
   D-Galacturonate <=> D-Tagaturonate  (cytoplasm)
   Genes: uxaC [b3092]

136. tagaturonate reductase, EC 1.1.1.58
   D-Altronate + Nicotinamide adenine dinucleotide <=> H+ + Nicotinamide adenine dinucleotide - reduced + D-Tagaturonate  (cytoplasm)
   Genes: uxaB [b1521]

137. galactonate dehydratase, EC 4.2.1.140, 4.2.1.6
   D-Galactonate => 2-Dehydro-3-deoxy-D-galactonate + H2O  (cytoplasm)
   Genes: dgoD [b4478]

138. 2-dehydro-3-deoxygalactonokinase, EC 2.7.1.178, 2.7.1.58
   2-Dehydro-3-deoxy-D-galactonate + ATP => 2-Dehydro-3-deoxy-D-galactonate 6-phosphate + ADP + H+  (cytoplasm)
   Genes: dgoK [b3693]

139. aldose-1-epimerase, EC 5.1.3.3
   beta D-Galactose => D-Galactose  (periplasm)
   Genes: galM [b0756]

140. a-galactosidase (melibiose), EC 3.2.1.22
   H2O + Melibiose => D-Galactose + D-Glucose  (cytoplasm)
   Genes: melA [b4119]

141. galactokinase, EC 2.7.1.6
   ATP + D-Galactose <=> ADP + alpha-D-Galactose 1-phosphate + H+  (cytoplasm)
   Genes: wcaK [b2045] or galK [b0757]

142. glucarate dehydratase, EC 4.2.1.40
   D-Glucarate => 5-Dehydro-4-deoxy-D-glucarate + H2O  (cytoplasm)
   Genes: gudX [b2788] or gudD [b2787]

143. Galactitol-1-phosphate dehydrogenase, EC 1.1.1.251, 1.1.1.
   Galactitol 1-phosphate + Nicotinamide adenine dinucleotide <=> H+ + Nicotinamide adenine dinucleotide - reduced + D-Tagatose 6-phosphate  (cytoplasm)
   Genes: gatD [b2091]

144. Phosphofructokinase, EC 2.7.1.11, 2.7.1.144, 2.7.1.56
   ATP + D-Tagatose 6-phosphate => ADP + H+ + D-Tagatose 1,6-biphosphate  (cytoplasm)
   Genes: pfkA [b3916]

145. glucuronate isomerase (D-glucuronate), EC 5.3.1.12
   D-Glucuronate <=> D-Fructuronate  (cytoplasm)
   Genes: uxaC [b3092]

146. Mannonate oxidoreductase, EC 1.1.1.57
   D-Mannonate + Nicotinamide adenine dinucleotide <=> D-Fructuronate + H+ + Nicotinamide adenine dinucleotide - reduced  (cytoplasm)
   Genes: uxuB [b4323]

147. Hydroxypyruvate reductase (NADH), EC 1.1.1.26, 1.1.1.29, 1.1.1.81
   H+ + Hydroxypyruvate + Nicotinamide adenine dinucleotide - reduced => (R)-Glycerate + Nicotinamide adenine dinucleotide  (cytoplasm)
   Genes: ghrA [b1033] or ghrB [b3553]

148. Hydroxypyruvate reductase (NADPH), EC 1.1.1, 1.1.1.79, 1.1.1.81
   H+ + Hydroxypyruvate + Nicotinamide adenine dinucleotide phosphate - reduced => (R)-Glycerate + Nicotinamide adenine dinucleotide phosphate  (cytoplasm)
   Genes: ghrA [b1033] or ghrB [b3553]

149. b-galactosidase, EC 3.2.1.108, 3.2.1.23
   H2O + Lactose => D-Galactose + D-Glucose  (cytoplasm)
   Genes: lacZ [b0344]

150. b-galactosidase, EC 3.2.1.108, 3.2.1.23
   H2O + Lactose => D-Galactose + D-Glucose  (periplasm)
   Genes: bglX [b2132]

151. Lyxose isomerase, EC 5.3.1.-
   L-Lyxose => L-Xylulose  (cytoplasm)
   Genes: rhaA [b3903]

152. L-xylulokinase, EC 2.7.1.53
   ATP + L-Xylulose => ADP + H+ + L-Xylulose 5-phosphate  (cytoplasm)
   Genes: araB [b0063] or lyxK [b3580]

153. malate decarboxylating oxidoreductase (decarboxylating), EC 1.1.1.83
   D-Malate + Nicotinamide adenine dinucleotide => CO2 + Nicotinamide adenine dinucleotide - reduced + Pyruvate  (cytoplasm)
   Genes: dmlA [b1800]

154. 2-O-alpha-mannosyl-6-phosphate-D-glycerate hydrolase, EC 3.2.1.170
   H2O + 2(alpha-D-Mannosyl-6-phosphate)-D-glycerate => (R)-Glycerate + D-Mannose 6-phosphate  (cytoplasm)
   Genes: mngB [b0732]

155. mannose 6-phosphate phosphatase
   H2O + D-Mannose 6-phosphate => D-Mannose + Phosphate  (cytoplasm)
   Genes: ybiV [b0822]

156. hexokinase (D-mannose:ATP), EC 2.7.1.1, 2.7.1.7
   ATP + D-Mannose => ADP + H+ + D-Mannose 6-phosphate  (cytoplasm)

157. phosphomannomutase, EC 5.4.2.8
   D-Mannose 1-phosphate <=> D-Mannose 6-phosphate  (cytoplasm)
   Genes: cpsG [b2048]

158. D-mannonate hydrolyase, EC 4.2.1.8
   D-Mannonate => 2-Dehydro-3-deoxy-D-gluconate + H2O  (cytoplasm)
   Genes: uxuA [b4322]

159. 2-Oxobutanoate formate lyase, EC 2.3.1, 2.3.1.54
   2-Oxobutanoate + Coenzyme A => Formate + Propanoyl-CoA  (cytoplasm)
   Genes: ((pflA [b0902] and pflB [b0903]) and grcA [b2579]) or (pflA [b0902] and pflB [b0903]) or (pflA [b0902] and tdcE [b3114])

160. Formyl-CoA Transferase, EC 2.8.3.16
   Formyl-CoA + Oxalate <=> Formate + Oxalyl-CoA  (cytoplasm)
   Genes: frc [b2374]

161. Oxalyl-CoA decarboxylase, EC 4.1.1.8
   H+ + Oxalyl-CoA => CO2 + Formyl-CoA  (cytoplasm)
   Genes: oxc [b2373]

162. Phosphoglycolate phosphatase, EC 3.1.3.18
   2-Phosphoglycolate + H2O => Glycolate + Phosphate  (cytoplasm)
   Genes: gph [b3385]

163. Glycolate oxidase
   Glycolate + Ubiquinone-8 => Glyoxylate + Ubiquinol-8  (cytoplasm)
   Genes: glcD [b2979] and glcF [b4467] and glcE [b4468]

164. Glycolate oxidase
   Glycolate + Menaquinone 8 => Glyoxylate + Menaquinol 8  (cytoplasm)
   Genes: glcD [b2979] and glcF [b4467] and glcE [b4468]

165. Glycolate oxidase
   2-Demethylmenaquinone 8 + Glycolate => 2-Demethylmenaquinol 8 + Glyoxylate  (cytoplasm)
   Genes: glcD [b2979] and glcF [b4467] and glcE [b4468]

166. Phytase (periplasm)
   6 H2O + myo-Inositol hexakisphosphate => myo-Inositol + 6 Phosphate  (periplasm)
   Genes: appA [b0980]

167. phosphopentomutase 2 (deoxyribose), EC 5.4.2.7
   2-Deoxy-D-ribose 1-phosphate <=> 2-Deoxy-D-ribose 5-phosphate  (cytoplasm)
   Genes: deoB [b4383]

168. deoxyribose-phosphate aldolase, EC 4.1.2.4
   2-Deoxy-D-ribose 5-phosphate => Acetaldehyde + Glyceraldehyde 3-phosphate  (cytoplasm)
   Genes: deoC [b4381]

169. Phenylpropanoate Dioxygenase, EC 1.14.12.19
   H+ + Nicotinamide adenine dinucleotide - reduced + O2 + Phenylpropanoate => cis-3-(3-carboxyethyl)-3,5-cyclohexadiene-1,2-diol + Nicotinamide adenine dinucleotide  (cytoplasm)
   Genes: hcaE [b2538] and hcaF [b2539] and hcaC [b2540] and hcaD [b2542]

170. 2,3-dihydroxyphenylpropionate dehydrogenase, EC 1.3.1.87
   cis-3-(3-carboxyethyl)-3,5-cyclohexadiene-1,2-diol + Nicotinamide adenine dinucleotide => 3-(2,3-Dihydroxyphenyl)propanoate + H+ + Nicotinamide adenine dinucleotide - reduced  (cytoplasm)
   Genes: hcaB [b2541]

171. ribose 1-phosphokinase
   ATP + alpha-D-Ribose 1-phosphate => ADP + H+ + D-Ribose 1,5-bisphosphate  (cytoplasm)

172. ribose-1,5-bisphosphokinase, EC 2.7.4.23
   ATP + D-Ribose 1,5-bisphosphate => ADP + 5-Phospho-alpha-D-ribose 1-diphosphate  (cytoplasm)
   Genes: phnN [b4094]

173. ribose 5-phosphate phosphatase
   H2O + alpha-D-Ribose 5-phosphate => Phosphate + D-Ribose  (periplasm)
   Genes: aphA [b4055]

174. L-rhamnose isomerase, EC 5.3.1.14
   L-Rhamnose <=> L-Rhamnulose  (cytoplasm)
   Genes: rhaA [b3903]

175. rhamnulokinase, EC 2.7.1.5
   ATP + L-Rhamnulose => ADP + H+ + L-Rhamnulose 1-phosphate  (cytoplasm)
   Genes: rhaB [b3904]

176. L(+)-tartrate dehydratase, EC 4.2.1.32
   L-tartrate => H2O + Oxaloacetate  (cytoplasm)
   Genes: ttdA [b3061] and ttdB [b3062]

177. Taurine dioxygenase, EC 1.14.11.17
   2-Oxoglutarate + O2 + Taurine => Aminoacetaldehyde + CO2 + H+ + Sulfite + Succinate  (cytoplasm)
   Genes: tauD [b0368]

178. alpha,alpha-trehalase (periplasm), EC 3.2.1.28
   H2O + Trehalose => 2 D-Glucose  (periplasm)
   Genes: treA [b1197]

179. UDP-N-acetyl-D-galactosamine pyrophosphohydrolase (periplasm), EC 3.6.1.45
   H2O + UDP-N-acetyl-D-galactosamine => N-Acetyl-D-galactosamine 1-phosphate + 2 H+ + UMP  (periplasm)
   Genes: ushA [b0480]

180. N-acetyl-D-galactosamine 1-phosphatase (periplasm), EC 3.1.3.10
   N-Acetyl-D-galactosamine 1-phosphate + H2O => N-Acetyl-D-galactosamine + Phosphate  (periplasm)

181. UDP-N-acetyl-D-glucosamine pyrophosphohydrolase (periplasm), EC 3.6.1.45
   H2O + UDP-N-acetyl-D-glucosamine => N-Acetyl-D-glucosamine 1-phosphate + 2 H+ + UMP  (periplasm)
   Genes: ushA [b0480]

182. N-acetyl-D-glucosamine 1-phosphatase (periplasm), EC 3.1.3.10
   N-Acetyl-D-glucosamine 1-phosphate + H2O => N-Acetyl-D-glucosamine + Phosphate  (periplasm)

183. UDPgalactose pyrophosphohydrolase, EC 3.6.1.45
   H2O + UDPgalactose => alpha-D-Galactose 1-phosphate + 2 H+ + UMP  (periplasm)
   Genes: ushA [b0480]

184. D-galactose 1-phosphatase, EC 3.1.3.94
   alpha-D-Galactose 1-phosphate + H2O => D-Galactose + Phosphate  (periplasm)
   Genes: agp [b1002]

185. UDPglucose pyrophosphohydrolase, EC 3.6.1.45, 3.6.1.8, 3.6.1.9
   H2O + UDPglucose => D-Glucose 1-phosphate + 2 H+ + UMP  (periplasm)
   Genes: ushA [b0480]

186. UDP-D-glucuronate pyrophosphohydrolase (periplasm)
   H2O + UDP-D-glucuronate => D-Glucuronate 1-phosphate + 2 H+ + UMP  (periplasm)
   Genes: ushA [b0480]

187. Glucuronate 1-phosphate phosphatase (periplasm)
   D-Glucuronate 1-phosphate + H2O => D-Glucuronate + Phosphate  (periplasm)

188. Uridine hydrolase, EC 3.2.2.3
   H2O + Uridine => D-Ribose + Uracil  (cytoplasm)
   Genes: rihB [b2162] or rihA [b0651] or rihC [b0030]

189. xylose isomerase, EC 5.3.1.5
   D-Xylose <=> D-Xylulose  (cytoplasm)
   Genes: xylA [b3565]

190. xylulokinase, EC 2.7.1.17
   ATP + D-Xylulose => ADP + H+ + D-Xylulose 5-phosphate  (cytoplasm)
   Genes: araB [b0063] or xylB [b3564]

191. gamma-glutamyl-gamma aminobutyric acid dehydrogenase, EC 1.2.1.-
   gamma-glutamyl-gamma-butyraldehyde + H2O + Nicotinamide adenine dinucleotide phosphate <=> gamma-glutamyl-gamma aminobutyric acid + 2 H+ + Nicotinamide adenine dinucleotide phosphate - reduced  (cytoplasm)
   Genes: puuC [b1300]

192. gamma-glutamyl-gamma-aminobutyric acid hydrolase, EC 3.5.1.94
   gamma-glutamyl-gamma aminobutyric acid + H2O => 4-Aminobutanoate + L-Glutamate  (cytoplasm)
   Genes: puuD [b1298]

193. gamma glutamyl putrescine synthase, EC 6.3.1.11
   ATP + L-Glutamate + Putrescine => ADP + gamma-glutamyl-putrescine + H+ + Phosphate  (cytoplasm)
   Genes: puuA [b1297]

194. gamma glutamyl putrescine oxidase
   gamma-glutamyl-putrescine + H2O + O2 => gamma-glutamyl-gamma-butyraldehyde + Hydrogen peroxide + Ammonium  (cytoplasm)
   Genes: puuB [b1301]